superpathway of chorismate metabolism in Lactiplantibacillus plantarum
Subsystem of Lactobacillus plantarum strain FlyG10.1.5 (Tjmoutinho/Lactobacillus), a genome-scale metabolic model of Lactiplantibacillus plantarum. It holds 3 reactions and 2 genes.
The model file names no subsystems; reactions are grouped by the subsystem or pathway that their identifiers have in BiGG, VMH, KEGG or MetaCyc, so a group may be only a fragment of its pathway.

- H2O + GTP → Formate + H+ + 7,8-Dihydroneopterin 3'-triphosphate in the cytosol. GTP 7,8-8,9-dihydrolase (EC 3.5.4.16), encoded by 1590_._607_._peg_._751 or 1590_._607_._peg_._2321.
- 1-4-Dihydroxy-2-naphthoate + Farnesylfarnesylgeraniol → CO2 + PPi + 2-Demethylmenaquinol 8 in the cytosol. 1,4-dihydroxy-2-naphthoate octaprenyltransferase (EC 2.5.1.74), no gene assigned.
- S-Adenosyl-L-methionine + 2-Demethylmenaquinol 8 → S-Adenosyl-homocysteine + H+ + Menaquinol 8 in the cytosol. S-adenosylmethione:2-demthylmenaquinole methyltransferase (menaquinone 8) (EC 2.1.1.163), no gene assigned.

Genes: 1590_._607_._peg_._751, 1590_._607_._peg_._2321